pyrimidine deoxyribonucleosides salvage in Phocaeicola dorei DSM 17855
Subsystem of Generated by homology with MetaCyc database (JunGeng/Microbiota-D3), a genome-scale metabolic model of Phocaeicola dorei DSM 17855. It holds 3 reactions and 2 genes.

1. 2'-deoxyuridine kinase;2''-deoxyuridine kinase;2'-deoxyuridinee kinase (DURIDKI-RXN), EC 2.7.1.145, 2.7.1.21
   ATP + 2'-deoxyuridine => ADP + dUMP + H+  (system)
   Genes: GKD17_RS02810 [WP_007836425.1]
   Rhea 28207; KEGG R02099

2. dTMP synthase;thymidylate synthase;5,10-methylenetetrahydrofolate:dUMP C-methyltransferase (THYMIDYLATESYN-RXN), EC 2.1.1.45
   dUMP + (-)CH2H4folate => DIHYDROFOLATE-GLU-N + dTMP  (system)
   Genes: GKD17_RS03410 [WP_007836216.1]
   Rhea 12105; KEGG R02101

3. thymidine kinase (THYKI-RXN), EC 2.7.1.145, 2.7.1.21
   ATP + thymidine => ADP + H+ + dTMP  (system)
   Genes: GKD17_RS02810 [WP_007836425.1]
   Rhea 19130; KEGG R01567

Genes: GKD17_RS02810, GKD17_RS03410